One subsystem of TBepi2057Balanced (celawson87/reverseEcology), a genome-scale metabolic model of an organism or community that the file does not name: 3 reactions and 1 gene.

reaction | equation | compartment | EC | gene rule | PMID
L-Tyrosine:2-oxoglutarate aminotransferase | 2-Oxoglutarate + L-Tyrosine <-> L-Glutamate + p-hydroxyphenylpyruvate | cytoplasm | 2.6.1.1, 2.6.1.1, 2.6.1.9, 2.6.1.5, 2.6.1.57, 2.6.1.9 | kb|g.250088.CDS.248 and unknown gene | -
5-Amino-2-oxopentanoate:2-oxoglutarate aminotransferase | L-histidinol-phosphate + 2-Oxoglutarate <-> L-Glutamate + imidazole acetol-phosphate | cytoplasm | 2.6.1.9 | kb|g.250088.CDS.248 and unknown gene | -
L-Phenylalanine:2-oxoglutarate aminotransferase | L-Phenylalanine + 2-Oxoglutarate <-> L-Glutamate + Phenylpyruvate | cytoplasm | 2.6.1.1, 2.6.1.1, 2.6.1.9, 2.6.1.5, 2.6.1.57, 2.6.1.58, 2.6.1.9 | kb|g.250088.CDS.248 and unknown gene | -

Subsystem: Aminotransferases:Aromatic Pathway and More, A work in progress|Histidine Biosynthesis|Homogentisate pathway of aromatic compound degradation